Lipopolysaccharide biosynthesis in Clostridium clostridioforme 90A8
Subsystem of AGORA2 Clostridium clostridioforme 90A8, a genome-scale metabolic model of Clostridium clostridioforme 90A8, version 2.01. It holds 4 reactions and 7 genes.

1. Glucosyltransferase IV, reversible (GLCTR4r), EC 2.4.1.-
   hydrogenphosphate + Sucrose <=> D-Fructose + D-Glucose 1-phosphate  (cytosol)
   Genes: HMPREF1090_RS03760

2. D-glycero-D-manno-heptose 1,7-bisphosphate phosphatase (GMHEPPA), EC 3.1.3.82, 3.1.3.83
   D-Glycero-D-manno-heptose 1,7-bisphosphate + Water => D-Glycero-D-manno-heptose 1-phosphate + hydrogenphosphate  (cytosol)
   Genes: HMPREF1090_RS27920

3. 3-deoxy-manno-octulosonate cytidylyltransferase (KDOCT2), EC 2.7.7.38
   CTP + 3-Deoxy-D-manno-2-octulosonate => CMP-3-deoxy-D-manno-octulosonate + Diphosphate  (cytosol)
   Genes: WP_002595663.1 or HMPREF1090_RS25265

4. dTDP-4-dehydrorhamnose reductase, reversible (TDPDRRr), EC 1.1.1.133
   dTDP-4-dehydro-6-deoxy-L-mannose(2-) + proton + Nicotinamide adenine dinucleotide phosphate - reduced <=> dTDP-L-rhamnose + Nicotinamide adenine dinucleotide phosphate  (cytosol)
   Genes: (HMPREF1090_RS27675 or HMPREF1090_RS02980 or HMPREF1090_RS01050) or (HMPREF1090_RS27675 or HMPREF1090_RS02980 or HMPREF1090_RS01050)

Genes: HMPREF1090_RS03760, HMPREF1090_RS27920, WP_002595663.1, HMPREF1090_RS25265, HMPREF1090_RS27675, HMPREF1090_RS02980, HMPREF1090_RS01050